A KEGG organism pathway
Organism: Salmonella enterica subsp. enterica serovar Typhimurium T000240 (Prokaryotes > Bacteria > Enterobacteria > Salmonella)
Derived from the reference map by orthology, which does not show that the pathway is active here.

Reaction sequence 1 (genes listed for only part of it)
1. L-Aspartate => 4-Phospho-L-aspartate. ATP + L-Aspartate <=> ADP + 4-Phospho-L-aspartate (R00480, EC 2.7.2.4). Catalysed by aspartate kinase: STMDT12_C43550; bifunctional aspartokinase / homoserine dehydrogenase 1: thrA (STMDT12_C00010); bifunctional aspartokinase / homoserine dehydrogenase 2: metL (STMDT12_C42490).
2. 4-Phospho-L-aspartate => L-Aspartate 4-semialdehyde. L-Aspartate 4-semialdehyde + Orthophosphate + NADP+ <=> 4-Phospho-L-aspartate + NADPH + H+ (R02291, EC 1.2.1.11). Catalysed by aspartate-semialdehyde dehydrogenase: STMDT12_C35940.
3. L-Aspartate 4-semialdehyde <=> L-Homoserine. L-Homoserine + NAD+ <=> L-Aspartate 4-semialdehyde + NADH + H+ (R01773, EC 1.1.1.3). Catalysed by bifunctional aspartokinase / homoserine dehydrogenase 1: thrA; bifunctional aspartokinase / homoserine dehydrogenase 2: metL. Alternatively: L-Homoserine + NADP+ <=> L-Aspartate 4-semialdehyde + NADPH + H+ (R01775, EC 1.1.1.3). Catalysed by bifunctional aspartokinase / homoserine dehydrogenase 1: thrA; bifunctional aspartokinase / homoserine dehydrogenase 2: metL.
4. L-Homoserine <=> O-Succinyl-L-homoserine. Succinyl-CoA + L-Homoserine <=> CoA + O-Succinyl-L-homoserine (R01777, EC 2.3.1.46). Catalysed by homoserine O-succinyltransferase/O-acetyltransferase: STMDT12_C43150.
5. O-Succinyl-L-homoserine => L-Cystathionine. O-Succinyl-L-homoserine + L-Cysteine <=> L-Cystathionine + Succinate (R03260, EC 2.5.1.48). Catalysed by cystathionine gamma-synthase: STMDT12_C42480.
6. From the product of step 3: L-Homoserine => O-Phospho-L-homoserine. ATP + L-Homoserine <=> ADP + O-Phospho-L-homoserine (R01771, EC 2.7.1.39). Catalysed by homoserine kinase: STMDT12_C00020.
7. O-Phospho-L-homoserine => L-Cystathionine. Reaction R13363. No gene is listed for this step.
8. L-Cystathionine => L-Homocysteine. L-Cystathionine + H2O <=> L-Homocysteine + Ammonia + Pyruvate (R01286, EC 4.4.1.13). Catalysed by cysteine-S-conjugate beta-lyase: STMDT12_C32160; cysteine-S-conjugate beta-lyase: STMDT12_C15760.
9. L-Homocysteine => L-Methionine. 5-Methyltetrahydrofolate + L-Homocysteine <=> Tetrahydrofolate + L-Methionine (R00946, EC 2.1.1.13). Catalysed by 5-methyltetrahydrofolate--homocysteine methyltransferase: metH (STMDT12_C43210). Alternatively: 5-Methyltetrahydropteroyltri-L-glutamate + L-Homocysteine <=> Tetrahydropteroyltri-L-glutamate + L-Methionine (R04405, EC 2.1.1.14). Catalysed by 5-methyltetrahydropteroyltriglutamate--homocysteine methyltransferase: STMDT12_C41140.

Reaction sequence 2
1. L-Serine <=> O-Acetyl-L-serine. L-Serine + Acetyl-CoA <=> O-Acetyl-L-serine + CoA (R00586, EC 2.3.1.30). Catalysed by serine O-acetyltransferase: cysE (STMDT12_C37560).
2. O-Acetyl-L-serine + Hydrogen sulfide => L-Cysteine. O-Acetyl-L-serine + Hydrogen sulfide <=> L-Cysteine + Acetate (R00897, EC 2.5.1.47). Catalysed by cysteine synthase: STMDT12_C05220, STMDT12_C24480.

Reaction sequence 3 (genes listed for only part of it)
1. L-Methionine => S-Adenosyl-L-methionine. Orthophosphate + Diphosphate + S-Adenosyl-L-methionine <=> ATP + L-Methionine + H2O (R00177, EC 2.5.1.6). Catalysed by S-adenosylmethionine synthetase: STMDT12_C31430.
2. S-Adenosyl-L-methionine => S-Adenosyl-L-homocysteine. Reaction R10404. No gene is listed for this step.
3. S-Adenosyl-L-homocysteine => S-Ribosyl-L-homocysteine. S-Adenosyl-L-homocysteine + H2O <=> S-Ribosyl-L-homocysteine + Adenine (R00194, EC 3.2.2.9). Catalysed by adenosylhomocysteine nucleosidase: STMDT12_C02080.
4. S-Ribosyl-L-homocysteine => L-Homocysteine. S-Ribosyl-L-homocysteine <=> (S)-4,5-Dihydroxypentane-2,3-dione + L-Homocysteine (R01291, EC 4.4.1.21). Catalysed by S-ribosylhomocysteine lyase: STMDT12_C28710.
5. L-Homocysteine => L-Cystathionine. Reaction R10305. No gene is listed for this step.
6. L-Cystathionine <=> L-Cysteine. Reaction R01001. No gene is listed for this step.

Further reactions
- S-Adenosyl-L-methionine => S-Adenosylmethioninamine. S-Adenosyl-L-methionine + H+ <=> S-Adenosylmethioninamine + CO2 (R00178, EC 4.1.1.50). Catalysed by S-adenosylmethionine decarboxylase: STMDT12_C01660.
- S-Adenosylmethioninamine => 5'-Methylthioadenosine. S-Adenosylmethioninamine + Putrescine <=> 5'-Methylthioadenosine + Spermidine (R01920, EC 2.5.1.16). Catalysed by spermidine synthase: STMDT12_C01670.
- 5'-Methylthioadenosine => 5-Methylthio-D-ribose. 5'-Methylthioadenosine + H2O <=> Adenine + 5-Methylthio-D-ribose (R01401, EC 3.2.2.9). Catalysed by adenosylhomocysteine nucleosidase: STMDT12_C02080.
- 5'-Methylthioadenosine => S-Methyl-5-thio-D-ribose 1-phosphate. 5'-Methylthioadenosine + Orthophosphate <=> Adenine + S-Methyl-5-thio-D-ribose 1-phosphate (R01402, EC 2.4.2.28). Catalysed by purine-nucleoside/S-methyl-5'-thioadenosine phosphorylase / adenosine deaminase: STMDT12_C26820.
- 4-Methylthio-2-oxobutanoic acid => L-Methionine. 4-Methylthio-2-oxobutanoic acid + L-Glutamate <=> L-Methionine + 2-Oxoglutarate (R07396, EC 2.6.1.57). Catalysed by aromatic-amino-acid transaminase: STMDT12_C43840.
- S-Adenosyl-L-methionine => S-Adenosyl-L-homocysteine. S-Adenosyl-L-methionine + DNA cytosine <=> S-Adenosyl-L-homocysteine + 5-Methylcytosine in DNA (R04858, EC 2.1.1.37). Catalysed by DNA (cytosine-5)-methyltransferase 1: STMDT12_C20120.
- L-Homoserine => O-Acetyl-L-homoserine. Acetyl-CoA + L-Homoserine <=> CoA + O-Acetyl-L-homoserine (R01776, EC 2.3.1.31). Catalysed by homoserine O-succinyltransferase/O-acetyltransferase: STMDT12_C43150.
- O-Acetyl-L-homoserine => L-Homocysteine. O-Acetyl-L-homoserine + Thiosulfate + Thioredoxin + H+ <=> L-Homocysteine + Sulfite + Thioredoxin disulfide + Acetate (R02026). Catalysed by cystathionine gamma-synthase: STMDT12_C42480.
- O-Acetyl-L-homoserine => L-Cystathionine. O-Acetyl-L-homoserine + L-Cysteine <=> L-Cystathionine + Acetate (R03217, EC 2.5.1.48). Catalysed by cystathionine gamma-synthase: STMDT12_C42480.
- O-Succinyl-L-homoserine => 2-Oxobutanoate. O-Succinyl-L-homoserine + H2O <=> 2-Oxobutanoate + Succinate + Ammonia (R00999, EC 2.5.1.48). Catalysed by cystathionine gamma-synthase: STMDT12_C42480.
- 2-Oxobutanoate <=> (S)-2-Aminobutanoate. (S)-2-Aminobutanoate + 2-Oxoglutarate <=> 2-Oxobutanoate + L-Glutamate (R10991, EC 2.6.1.42). Catalysed by branched-chain amino acid aminotransferase: STMDT12_C40570.
- (S)-2-Aminobutanoate => gamma-L-Glutamyl-L-2-aminobutyrate. ATP + L-Glutamate + (S)-2-Aminobutanoate <=> ADP + Orthophosphate + gamma-L-Glutamyl-L-2-aminobutyrate (R10993, EC 6.3.2.2). Catalysed by glutamate---cysteine ligase: STMDT12_C28720.
- gamma-L-Glutamyl-L-2-aminobutyrate => Ophthalmate. ATP + gamma-L-Glutamyl-L-2-aminobutyrate + Glycine <=> ADP + Orthophosphate + Ophthalmate (R10994, EC 6.3.2.3). Catalysed by glutathione synthase: STMDT12_C31480.
- O-Succinyl-L-homoserine => L-Homocysteine. O-Succinyl-L-homoserine + Hydrogen sulfide <=> L-Homocysteine + Succinate (R01288, EC 2.5.1.48). Catalysed by cystathionine gamma-synthase: STMDT12_C42480.
- L-Cysteine <=> Pyruvate. L-Cysteine + H2O <=> Hydrogen sulfide + Pyruvate + Ammonia (R00782, EC 4.4.1.13, 4.4.1.28). Catalysed by cysteine-S-conjugate beta-lyase: STMDT12_C32160; cysteine-S-conjugate beta-lyase: STMDT12_C15760; L-cysteine desulfidase: STMDT12_C05220.
- 3-Sulfino-L-alanine => 3-Sulfinylpyruvate. 3-Sulfino-L-alanine + 2-Oxoglutarate <=> 3-Sulfinylpyruvate + L-Glutamate (R02619, EC 2.6.1.1). Catalysed by aspartate aminotransferase: STMDT12_C10150.
- Mercaptopyruvate => Pyruvate. Mercaptopyruvate + Thioredoxin <=> Hydrogen sulfide + Pyruvate + Thioredoxin disulfide (R03105, EC 2.8.1.2). Catalysed by thiosulfate/3-mercaptopyruvate sulfurtransferase: sseA (STMDT12_C25510).
- L-Cysteine <=> Mercaptopyruvate. L-Cysteine + 2-Oxoglutarate <=> Mercaptopyruvate + Glutamate (R00896, EC 2.6.1.1). Catalysed by aspartate aminotransferase: STMDT12_C10150.
- L-Cysteate <=> 3-Sulfopyruvate. L-Cysteate + 2-Oxoglutarate <=> 3-Sulfopyruvate + L-Glutamate (R02433, EC 2.6.1.1). Catalysed by aspartate aminotransferase: STMDT12_C10150.
- L-Cysteine <=> D-Cysteine (R00903, EC 5.1.1.10). Catalysed by amino-acid racemase: STMDT12_C30650.
- D-Cysteine => Pyruvate. D-Cysteine + H2O <=> Hydrogen sulfide + Ammonia + Pyruvate (R01874, EC 4.4.1.15). Catalysed by D-cysteine desulfhydrase: STMDT12_C19740.
- L-Cystine => Thiocysteine. L-Cystine + H2O <=> Pyruvate + Ammonia + Thiocysteine (R02408, EC 4.4.1.13). Catalysed by cysteine-S-conjugate beta-lyase: STMDT12_C32160; cysteine-S-conjugate beta-lyase: STMDT12_C15760.
- L-Serine => Dehydroalanine. L-Serine <=> Dehydroalanine + H2O (R00590, EC 4.3.1.17). Catalysed by L-serine dehydratase: STMDT12_C18470, STMDT12_C22170, STMDT12_C30230, STMDT12_C32980.
- O-Phospho-L-serine <=> 3-Phosphonooxypyruvate. O-Phospho-L-serine + 2-Oxoglutarate <=> 3-Phosphonooxypyruvate + L-Glutamate (R04173, EC 2.6.1.52). Catalysed by phosphoserine aminotransferase: STMDT12_C09940.
- 3-Phosphonooxypyruvate <=> 3-Phospho-D-glycerate. 3-Phospho-D-glycerate + NAD+ <=> 3-Phosphonooxypyruvate + NADH + H+ (R01513, EC 1.1.1.95). Catalysed by D-3-phosphoglycerate dehydrogenase / 2-oxoglutarate reductase: STMDT12_C31150.
- O-Phospho-L-serine => L-Cysteine. O-Phospho-L-serine + Hydrogen sulfide <=> L-Cysteine + Orthophosphate (R07274, EC 2.5.1.47). Catalysed by cysteine synthase: STMDT12_C05220, STMDT12_C24480.
- O-Acetyl-L-serine => S-Sulfo-L-cysteine. O-Acetyl-L-serine + Thiosulfate <=> S-Sulfo-L-cysteine + Acetate (R03132, EC 2.5.1.144). Catalysed by S-sulfo-L-cysteine synthase (O-acetyl-L-serine-dependent): cysM (STMDT12_C24590).
- L-Methionine S-oxide => L-Methionine. L-Methionine + Thioredoxin disulfide + H2O <=> L-Methionine S-oxide + Thioredoxin (R02025, EC 1.8.4.14). Catalysed by L-methionine (R)-S-oxide reductase: STMDT12_C18680.
- (2R)-3-Sulfolactate <=> 3-Sulfopyruvate. (2R)-3-Sulfolactate + NAD+ <=> 3-Sulfopyruvate + NADH + H+ (R07136, EC 1.1.1.37). Catalysed by malate dehydrogenase: STMDT12_C34170.

Compounds on the reference map, across all species
S-Adenosyl-L-methionine; S-Adenosyl-L-homocysteine; Pyruvate; L-Alanine; L-Aspartate; Glutathione; Sulfate; L-Serine; L-Methionine; Sulfite; L-Cysteine; 2-Oxobutanoate; L-Homocysteine; 5'-Methylthioadenosine; 3-Phospho-D-glycerate; L-Homoserine; Hydrogen sulfide; Methanethiol; L-Aspartate 4-semialdehyde; L-Cystine; L-Cysteate; 3-Sulfino-L-alanine; D-Cysteine; Mercaptopyruvate; O-Acetyl-L-serine; O-Phospho-L-serine; O-Acetyl-L-homoserine; O-Phospho-L-homoserine; O-Succinyl-L-homoserine; S-Adenosylmethioninamine; 4-Methylthio-2-oxobutanoic acid; 1-Aminocyclopropane-1-carboxylate; L-Homocystine; Thiocysteine; Dehydroalanine; L-Cystathionine; (S)-2-Aminobutanoate; L-Methionine S-oxide; 4-Phospho-L-aspartate; 5-Methylthio-D-ribose; N-Formylmethionine; 3-Phosphonooxypyruvate; S-Inosyl-L-homocysteine; S-Ribosyl-L-homocysteine; S-Methyl-5-thio-D-ribose 1-phosphate; S-Methyl-5-thio-D-ribulose 1-phosphate; Nicotianamine; Aminoacyl-L-methionine; S-Glutathionyl-L-cysteine; 3-Sulfinylpyruvate; 3-Sulfopyruvate; 3-Mercaptolactate; S-Sulfo-L-cysteine; Ethylene; 3-(Methylthio)propanoate; Sulfur dioxide; 1-Deoxy-D-xylulose 5-phosphate; HSO3-; (S)-3-Sulfolactate; (2R)-3-Sulfolactate; 1,2-Dihydroxy-5-(methylthio)pent-1-en-3-one; 2,3-Diketo-5-methylthiopentyl-1-phosphate; 2-Hydroxy-3-keto-5-methylthiopentenyl-1-phosphate; N-Acyl-L-homoserine lactone; 5'-S-Methyl-5'-thioinosine; gamma-L-Glutamyl-L-2-aminobutyrate; Ophthalmate; S-Methyl-1-thio-D-xylulose 5-phosphate

The pathway described above: Cysteine and methionine metabolism - Salmonella enterica subsp. enterica serovar Typhimurium T000240
KEGG pathway sem00270
Class: Metabolism > Amino acid metabolism

Cysteine and methionine are sulfur-containing amino acids. Cysteine is synthesized from serine through different pathways in different organism groups. In bacteria and plants, cysteine is converted from serine (via acetylserine) by transfer of hydrogen sulfide. In animals, methionine-derived homocysteine is used as sulfur source and its condensation product with serine (cystathionine) is converted to cysteine. Cysteine is metabolized to pyruvate in multiple routes. Methionine is an essential amino acid, which animals cannot synthesize. In bacteria and plants, methionine is synthesized from aspartate. S-Adenosylmethionine (SAM), synthesized from methionine and ATP, is a methyl group donor in many important transfer reactions including DNA methylation for regulation of gene expression. SAM may also be used to regenerate methionine in the methionine salvage pathway.

Modules complete in this genome
- Cysteine biosynthesis, serine => cysteine (M00021)
- Methionine biosynthesis, aspartate => homoserine => methionine (M00017)

Related pathways
- Glycolysis / Gluconeogenesis; Alanine, aspartate and glutamate metabolism; Glycine, serine and threonine metabolism; Valine, leucine and isoleucine biosynthesis; Taurine and hypotaurine metabolism; Glutathione metabolism; Pyruvate metabolism; Propanoate metabolism; Pantothenate and CoA biosynthesis; Terpenoid backbone biosynthesis; Sulfur metabolism
